Nicotinate and nicotinamide metabolism in Rhodomicrobium vannielii ATCC 17100
Subsystem of KBase model GCF_000166055.1, a genome-scale metabolic model of Rhodomicrobium vannielii ATCC 17100. It holds 9 reactions and 9 genes.
The model file names no subsystems; reactions are grouped by the subsystem or pathway that their identifiers have in BiGG, VMH, KEGG or MetaCyc, so a group may be only a fragment of its pathway.

- NAD + NADPH <=> NADH + NADP in the cytosol. NADPH:NAD+ oxidoreductase (B-specific) (EC 1.6.1.1, 1.6.1.2, 1.6.1.3), encoded by (RVAN_RS14725 and RVAN_RS14720) or RVAN_RS14730.
- ATP + NAD <=> NADP + ADP + H+ in the cytosol. ATP:NAD+ 2'-phosphotransferase (EC 2.7.1.23), encoded by RVAN_RS06875.
- O2 + L-Aspartate => H2O2 + H+ + Iminoaspartate in the cytosol. L-aspartate:oxygen oxidoreductase (EC 1.4.3.16), encoded by RVAN_RS01320.
- Glycerone-phosphate + Iminoaspartate => 2 H2O + Phosphate + Quinolinate in the cytosol. glycerone phosphate:iminosuccinate alkyltransferase (cyclizing) (EC 2.5.1.72), encoded by RVAN_RS01315.
- H+ + PRPP + Quinolinate => CO2 + PPi + Nicotinate ribonucleotide in the cytosol. Nicotinate-nucleotide:pyrophosphate phosphoribosyltransferase (carboxylating) (EC 2.4.2.19), encoded by RVAN_RS03060.
- ATP + Nicotinate ribonucleotide <=> PPi + Deamido-NAD in the cytosol. ATP:nicotinamide-nucleotide adenylyltransferase (EC 2.7.7.1, 2.7.7.18), encoded by RVAN_RS01200.
- H2O + ATP + L-Glutamine + Deamido-NAD => NAD + PPi + AMP + L-Glutamate + 2 H+ in the cytosol. Deamido-NAD+:L-glutamine amido-ligase (AMP-forming) (EC 6.3.5.1), encoded by RVAN_RS13850.
- ATP + NH3 + Deamido-NAD => NAD + PPi + AMP + 2 H+ in the cytosol. deamido-NAD+:ammonia ligase (AMP-forming) (EC 6.3.1.5, 6.3.5.1), encoded by RVAN_RS13850.
- PRPP + Niacin => PPi + Nicotinate ribonucleotide in the cytosol. Nicotinate D-ribonucleotide:diphosphate phosphoribosyltransferase (EC 2.4.2.11), no gene assigned.

Genes: RVAN_RS01315, RVAN_RS13850, RVAN_RS03060, RVAN_RS01200, RVAN_RS14725, RVAN_RS14720, RVAN_RS14730, RVAN_RS06875, RVAN_RS01320